Pathway: Polyketide sugar unit biosynthesis - Serratia sp. UGAL515B_01
KEGG pathway seru00523
Organism: Serratia sp. UGAL515B_01 (Prokaryotes > Bacteria > Enterobacteria > Serratia)
Derived from the reference map by orthology, which does not show that the pathway is active here.
Only part of this genome's gene assignments is listed here.
Class: Metabolism > Metabolism of terpenoids and polyketides

## Reactions
- dTDP-glucose => dTDP-4-oxo-6-deoxy-D-glucose. dTDP-glucose <=> dTDP-4-oxo-6-deoxy-D-glucose + H2O (R06513, EC 4.2.1.46). Catalysed by dTDP-glucose 4,6-dehydratase: rffG (OK023_18360).
